Rhizobium_SEED_model (davidarturolr/BCOM4102): Alanine, aspartate and glutamate metabolism
Organism: an organism or community that the file does not name
3 reactions and 4 genes.
The model file names no subsystems; reactions are grouped by the subsystem or pathway that their identifiers have in BiGG, VMH, KEGG or MetaCyc, so a group may be only a fragment of its pathway.

1. L-aspartate:L-glutamine amido-ligase (AMP-forming) (rxn00416_c0), EC 6.3.5.4
   H2O + ATP + L-Aspartate + L-Glutamine → PPi + AMP + L-Glutamate + 2 H+ + L-Asparagine  (cytosol_0)
   Genes: fig|6666666.757264.peg.207

2. L-Glutamate:NADP+ oxidoreductase (deaminating) (rxn00184_c0), EC 1.4.1.3, 1.4.1.4
   H2O + NADP + L-Glutamate ⇌ NADPH + NH3 + 2-Oxoglutarate + H+  (cytosol_0)
   Genes: fig|6666666.757264.peg.312

3. L-Aspartate:2-oxoglutarate aminotransferase (rxn00260_c0), EC 2.6.1.1
   2-Oxoglutarate + L-Aspartate ⇌ L-Glutamate + Oxaloacetate  (cytosol_0)
   Genes: fig|6666666.757264.peg.879 or fig|6666666.757264.peg.55